One subsystem of Roseburia intestinalis L1 82 (maitevs/proyecto_redes), a genome-scale metabolic model of Roseburia intestinalis: 15 reactions and 3 genes.
The model file names no subsystems; reactions are grouped by the subsystem or pathway that their identifiers have in BiGG, VMH, KEGG or MetaCyc, so a group may be only a fragment of its pathway.

reaction | equation | compartment | EC | gene rule | PMID
Hydrolysis of L-alanyl-L-aspartate | L-alanyl-L-aspartate + H2O <-> L-alanine + L-aspartate | cytosol | - | 536231.5.peg.1122 or 536231.5.peg.2407 or 536231.5.peg.834 | -
Hydrolysis of L-alanyl-L-glutamine | L-alanyl-L-glutamine + H2O <-> L-alanine + L-glutamine | cytosol | - | 536231.5.peg.1122 or 536231.5.peg.2407 or 536231.5.peg.834 | -
Hydrolysis of L-alanyl-L-glutamate | L-alanyl-L-glutamate + H2O <-> L-alanine + L-glutamate | cytosol | - | 536231.5.peg.1122 or 536231.5.peg.2407 or 536231.5.peg.834 | -
Hydrolysis of L-alanylglycine | L-alanylglycine + H2O <-> L-alanine + Glycine | cytosol | - | 536231.5.peg.1122 or 536231.5.peg.2407 or 536231.5.peg.834 | -
Hydrolysis of L-alanyl-L-histidine | L-alanyl-L-histidine + H2O <-> L-alanine + L-histidine | cytosol | - | 536231.5.peg.1122 or 536231.5.peg.2407 or 536231.5.peg.834 | -
Hydrolysis of L-alanyl-L-leucine | L-alanyl-L-leucine + H2O <-> L-alanine + L-leucine | cytosol | - | 536231.5.peg.1122 or 536231.5.peg.2407 or 536231.5.peg.834 | -
Hydrolysis of L-alanyl-L-threonine | L-alanyl-L-threonine + H2O <-> L-alanine + L-threonine | cytosol | - | 536231.5.peg.1122 or 536231.5.peg.2407 or 536231.5.peg.834 | -
Hydrolysis of L-methionyl-L-alanine | H2O + L-methionyl-L-alanine <-> L-alanine + L-methionine | cytosol | - | 536231.5.peg.1122 or 536231.5.peg.2407 or 536231.5.peg.834 | -
Hydrolysis of Glycyl-L-methionine | Glycyl-L-methionine + H2O <-> Glycine + L-methionine | cytosol | - | 536231.5.peg.1122 or 536231.5.peg.2407 or 536231.5.peg.834 | -
Hydrolysis of Glycyl-L-asparagine | Glycyl-L-asparagine + H2O <-> L-asparagine + Glycine | cytosol | - | 536231.5.peg.1122 or 536231.5.peg.2407 or 536231.5.peg.834 | -
Hydrolysis of Glycyl-L-aspartate | Glycyl-L-aspartate + H2O <-> L-aspartate + Glycine | cytosol | - | 536231.5.peg.1122 or 536231.5.peg.2407 or 536231.5.peg.834 | -
Hydrolysis of Glycyl-L-glutamine | Glycyl-L-glutamine + H2O <-> L-glutamine + Glycine | cytosol | - | 536231.5.peg.1122 or 536231.5.peg.2407 or 536231.5.peg.834 | -
Hydrolysis of Glycyl-L-glutamate | Glycyl-L-glutamate + H2O <-> L-glutamate + Glycine | cytosol | - | 536231.5.peg.1122 or 536231.5.peg.2407 or 536231.5.peg.834 | -
Hydrolysis of Glycyl-L-tyrosine | Glycyl-L-tyrosine + H2O <-> Glycine + L-tyrosine | cytosol | - | 536231.5.peg.1122 or 536231.5.peg.2407 or 536231.5.peg.834 | -
Gly-Cys aminopeptidase | Gly-Cys + H2O -> L-cysteine + Glycine | cytosol | - | 536231.5.peg.1122 or 536231.5.peg.2407 or 536231.5.peg.834 | -

Genes: 536231.5.peg.1122, 536231.5.peg.2407, 536231.5.peg.834

Subsystem: Peptide metabolism